Reactions with no subsystem in Lactiplantibacillus plantarum (part 2 of 2)
Subsystem of Lactobacillus plantarum strain Nizo2260 (Tjmoutinho/Lactobacillus), a genome-scale metabolic model of Lactiplantibacillus plantarum. It holds 287 reactions and 249 genes.

143. 14-methyl-3-oxo-hexa-decanoyl-ACP:NADP+ oxidoreductase, EC 1.1.1.0
   NADPH + H+ + 14-methyl-3-oxo-hexa-decanoyl-ACP => NADP + 14-methyl-3-hydroxy-hexa-decanoyl-ACP  (cytosol)

144. 14-methyl-3-hydroxy-hexa-decanoyl-ACP hydro-lyase, EC 4.2.1.0
   14-methyl-3-hydroxy-hexa-decanoyl-ACP => H2O + 14-methyl-trans-hexa-dec-2-enoyl-ACP  (cytosol)

145. 14-methyl-trans-hexa-dec-2-enoyl-ACP:NAD+ oxidoreductase (A-specific), EC 1.3.1.0
   NADH + H+ + 14-methyl-trans-hexa-dec-2-enoyl-ACP => NAD + 14-methyl-hexa-decanoyl-ACP  (cytosol)
   Genes: 1590_._235_._peg_._119

146. DNA replication
   => DNA replication  (cytosol)
   Genes: 1590_._235_._peg_._162 and 1590_._235_._peg_._1684 and 1590_._235_._peg_._1685 and 1590_._235_._peg_._1688 and 1590_._235_._peg_._1689 and 1590_._235_._peg_._1691 and 1590_._235_._peg_._178 and 1590_._235_._peg_._2087 and 1590_._235_._peg_._268 and 1590_._235_._peg_._2786 and 1590_._235_._peg_._2793 and 1590_._235_._peg_._501 and 1590_._235_._peg_._759 and 1590_._235_._peg_._768 and 1590_._235_._peg_._769 and 1590_._235_._peg_._776 and 1590_._235_._peg_._971 and 1590_._235_._peg_._978 and 1590_._235_._peg_._979

147. ATP:guanidinoethyyl-methyl-phosphate phosphotransferase, EC 2.7.3.7
   ATP + Guanidinoethyl methyl phosphate <=> ADP + H+ + N'-Phosphoguanidinoethyl methyl phosphate  (cytosol)
   Genes: 1590_._235_._peg_._891

148. ATP:D-ribose-5-phosphate 1-phosphotransferase, EC 2.7.1.18
   ATP + H+ + ribose-5-phosphate <=> ADP + Ribose 1,5-bisphosphate  (cytosol)
   Genes: 1590_._235_._peg_._690

149. isopentadecanoyl-lipoteichoic acid synthesis (n=24), linked, glucose substituted, EC 2.4.1.52
   24 UDP-glucose + Isopentadecanoyllipoteichoic acid (n=24), linked, unsubstituted <=> 24 UDP + Isopentadecanoyllipoteichoic acid (n=24), linked, glucose substituted  (cytosol)
   Genes: 1590_._235_._peg_._464 or 1590_._235_._peg_._465 or 1590_._235_._peg_._466 or 1590_._235_._peg_._471

150. isohexadecanoyl-phosphatidate cytidylyltransferase, EC 2.7.7.41
   CTP + 1,2-diisohexadecanoyl-sn-glycerol 3-phosphate <=> PPi + H+ + CDP-1,2-diisohexadecanoylglycerol  (cytosol)
   Genes: 1590_._235_._peg_._2214

151. rxn03463, EC 2.4.99.8
   CMP-N-acetylneuraminate + GT1a <=> CMP + H+ + GQ1  (cytosol)
   Genes: 1590_._235_._peg_._190

152. Acylneuraminyl hydrolase, EC 3.2.1.18
   Neu5Ac + GT1b <=> H2O + GQ1  (cytosol)
   Genes: 1590_._235_._peg_._1628

153. Lactose galactohydrolase, EC 3.2.1.108, 3.2.1.23
   H2O + LACT <=> D-Glucose + Galactose  (cytosol)
   Genes: 1590_._235_._peg_._2598 or 1590_._235_._peg_._2611 or 1590_._235_._peg_._2597 or 1590_._235_._peg_._2611

154. Maltodextrin glucosidase (maltopentaose)
   H2O + Maltopentaose <=> D-Glucose + Maltotetraose  (cytosol)
   Genes: 1590_._235_._peg_._1855 or 1590_._235_._peg_._1869 or 1590_._235_._peg_._1872

155. Maltodextrin glucosidase (maltohexaose)
   H2O + Maltohexaose <=> D-Glucose + Maltopentaose  (cytosol)
   Genes: 1590_._235_._peg_._1855 or 1590_._235_._peg_._1869 or 1590_._235_._peg_._1872

156. Maltodextrin glucosidase (maltotetraose)
   H2O + Maltotetraose <=> D-Glucose + Amylotriose  (cytosol)
   Genes: 1590_._235_._peg_._1855 or 1590_._235_._peg_._1869 or 1590_._235_._peg_._1872

157. D-glucose aldose-ketose-isomerase, EC 5.3.1.5
   D-Glucose <=> D-Fructose  (cytosol)
   Genes: 1590_._235_._peg_._659

158. ATP:D-fructose 6-phosphotransferase, EC 2.7.1.1, 2.7.1.4
   ATP + D-Fructose <=> ADP + H+ + D-fructose-6-phosphate  (cytosol)
   Genes: 1590_._235_._peg_._1157 or 1590_._235_._peg_._1635 or 1590_._235_._peg_._1865

159. ITP:D-fructose-6-phosphate 1-phosphotransferase, EC 2.7.1.11
   ITP + D-fructose-6-phosphate <=> H+ + IDP + D-fructose-1,6-bisphosphate  (cytosol)
   Genes: 1590_._235_._peg_._3171 or 1590_._235_._peg_._448

160. UTP:D-fructose-6-phosphate 1-phosphotransferase, EC 2.7.1.11
   UTP + D-fructose-6-phosphate <=> UDP + H+ + D-fructose-1,6-bisphosphate  (cytosol)
   Genes: 1590_._235_._peg_._3171 or 1590_._235_._peg_._448

161. ADP:D-fructose-6-phosphate 1-phosphotransferase, EC 2.7.1.146
   ADP + D-fructose-6-phosphate <=> AMP + 2 H+ + D-fructose-1,6-bisphosphate  (cytosol)
   Genes: 1590_._235_._peg_._1658 or 1590_._235_._peg_._942

162. CTP:D-fructose-6-phosphate 1-phosphotransferase, EC 2.7.1.11
   CTP + D-fructose-6-phosphate <=> H+ + CDP + D-fructose-1,6-bisphosphate  (cytosol)
   Genes: 1590_._235_._peg_._3171 or 1590_._235_._peg_._448

163. D-Mannitol-1-phosphate:NAD+ 5-oxidoreductase, EC 1.1.1.17
   NAD + D-mannitol-1-phosphate <=> NADH + H+ + D-fructose-6-phosphate  (cytosol)
   Genes: 1590_._235_._peg_._1908 or 1590_._235_._peg_._1908

164. D-mannose-6-phosphate aldose-ketose-isomerase, EC 5.3.1.8
   D-mannose-6-phosphate <=> D-fructose-6-phosphate  (cytosol)
   Genes: 1590_._235_._peg_._687

165. D-glucose-6-phosphate aldose-ketose-isomerase, EC 5.3.1.9
   D-glucose-6-phosphate <=> D-fructose-6-phosphate  (cytosol)
   Genes: 1590_._235_._peg_._659

166. Maltodextrin glucosidase (maltoheptaose)
   H2O + Maltoheptaose <=> D-Glucose + Maltohexaose  (cytosol)
   Genes: 1590_._235_._peg_._1855 or 1590_._235_._peg_._1869 or 1590_._235_._peg_._1872

167. beta-glucosidase (methyl-alpha-D-glucoside), EC 3.2.1.21
   H2O + alpha-Methyl-D-glucoside <=> D-Glucose + Methanol  (cytosol)
   Genes: 1590_._235_._peg_._1628

168. beta-glucosidase, EC 3.2.1.21
   H2O + beta-Methylglucoside <=> D-Glucose + Methanol  (cytosol)
   Genes: 1590_._235_._peg_._1628

169. Gal-beta1->3GalNAc-beta1->4Gal-beta1->4Glc-beta1->1'Cer galactohydrolase, EC 3.2.1.23
   H2O + GA1 <=> Galactose + GA2  (cytosol)
   Genes: 1590_._235_._peg_._2611

170. rxn06752, EC 3.2.1.18
   H2O + GM2 <=> Neu5Ac + GA2  (cytosol)
   Genes: 1590_._235_._peg_._1628

171. rxn06394, EC 3.2.1.18
   Neu5Ac + LacCer <=> H2O + GM3  (cytosol)
   Genes: 1590_._235_._peg_._1628

172. rxn03467, EC 3.2.1.18
   H2O + GT1b <=> Neu5Ac + GD1b  (cytosol)
   Genes: 1590_._235_._peg_._1628

173. rxn06760, EC 3.2.1.18
   Neu5Ac + GM1 <=> H2O + GD1a  (cytosol)
   Genes: 1590_._235_._peg_._1628

174. rxn03185, EC 2.4.99.8
   CMP-N-acetylneuraminate + GD1a <=> CMP + H+ + GT1b  (cytosol)
   Genes: 1590_._235_._peg_._190

175. rxn06759, EC 2.4.99.8
   CMP-N-acetylneuraminate + GM1 <=> CMP + H+ + GD1b  (cytosol)
   Genes: 1590_._235_._peg_._190

176. ATP:nucleoside-phosphate phosphotransferase, EC 2.7.4.4
   ATP + Nucleoside phosphate <=> ADP + NDP  (cytosol)
   Genes: 1590_._235_._peg_._181

177. myristoyl-lipoteichoic acid synthesis (n=24), unlinked, D-alanine substituted
   24 ATP + 24 D-Alanine + Myristoyllipoteichoic acid (n=24), linked, unsubstituted => 24 PPi + 24 AMP + 50 H+ + Myristoyllipoteichoic acid (n=24), linked, D-alanine substituted  (cytosol)
   Genes: 1590_._235_._peg_._2244

178. L-Serine hydro-lyase (adding homocysteine), EC 4.2.1.22
   L-Serine + Homocysteine <=> H2O + Cystathionine  (cytosol)
   Genes: 1590_._235_._peg_._1927 or 1590_._235_._peg_._1927

179. CDP-diacylglycerol synthetase (n-C14:1), EC 2.7.7.41
   CTP + 1,2-ditetradec-7-enoyl-sn-glycerol 3-phosphate <=> PPi + H+ + CDP-1,2-ditetradec-7-enoylglycerol  (cytosol)
   Genes: 1590_._235_._peg_._2214

180. NADH dehydrogenase (menaquinone-8 & 0 protons), EC 1.6.5.3
   NADH + H+ + Menaquinone 8 => NAD + Menaquinol 8  (cytosol)
   Genes: 1590_._235_._peg_._1976

181. quinone reductase, EC 1.6.5.2, 1.6.5.3
   NADH + H+ + 2-Demethylmenaquinone 8 => NAD + 2-Demethylmenaquinol 8  (cytosol)
   Genes: 1590_._235_._peg_._1976

182. rxn02687, EC 1.1.1.379, 1.2.1.-
   NAD + (R)-Mandelate <=> NADH + H+ + Benzoylformate  (cytosol)
   Genes: 1590_._235_._peg_._2310

183. ATP:sedoheptulose 1-phosphotransferase, EC 2.7.1.3
   ATP + Volemulose <=> ADP + Sedoheptulose 1-phosphate  (cytosol)
   Genes: 1590_._235_._peg_._832

184. reduced-riboflavin:NAD+ oxidoreductase, EC 1.5.1.30, 1.5.1.41
   NADH + 2 H+ + Riboflavin <=> NAD + Reduced riboflavin  (cytosol)
   Genes: 1590_._235_._peg_._193

185. 2-Acetolactate carboxy-lyase, EC 4.1.1.5
   H+ + ALCTT => CO2 + ACTN  (cytosol)
   Genes: 1590_._235_._peg_._2234

186. NAD kinase (dTTP), EC 2.7.1.23
   NAD + TTP <=> NADP + H+ + dTDP  (cytosol)
   Genes: 1590_._235_._peg_._2007

187. methionyl aminopeptidase
   H2O + gly-pro-L => Glycine + L-Proline  (cytosol)
   Genes: 1590_._235_._peg_._1928 or 1590_._235_._peg_._197

188. isotetradecanoyl-phosphatidate cytidylyltransferase, EC 2.7.7.41
   CTP + 1,2-diisotetradecanoyl-sn-glycerol 3-phosphate <=> PPi + H+ + CDP-1,2-diisotetradecanoylglycerol  (cytosol)
   Genes: 1590_._235_._peg_._2214

189. lactate oxidation, EC 1.1.2.3
   L-Lactate + Ubiquinone-8 => Pyruvate + Ubiquinol-8  (cytosol)
   Genes: 1590_._235_._peg_._2919 or 1590_._235_._peg_._3069 or 1590_._235_._peg_._3099 or 1590_._235_._peg_._602 or 1590_._235_._peg_._717

190. 2-Acetolactate pyruvate-lyase (carboxylating), EC 2.2.1.6
   TPP + ALCTT <=> Pyruvate + 2-Hydroxyethyl-ThPP  (cytosol)
   Genes: 1590_._235_._peg_._3176

191. Biuret amidohydrolase, EC 3.5.1.84
   H2O + H+ + Biuret <=> CO2 + NH3 + Urea  (cytosol)
   Genes: 1590_._235_._peg_._1413 or 1590_._235_._peg_._2065

192. D-ribose aldose-ketose-isomerase, EC 5.3.1.20
   D-Ribose <=> D-Ribulose  (cytosol)
   Genes: 1590_._235_._peg_._142

193. isopentadecanoyl-lipoteichoic acid synthesis (n=24), unlinked, D-alanine substituted
   24 ATP + 24 D-Alanine + Isopentadecanoyllipoteichoic acid (n=24), linked, unsubstituted => 24 PPi + 24 AMP + 48 H+ + Isopentadecanoyllipoteichoic acid (n=24), linked, D-alanine substituted  (cytosol)
   Genes: 1590_._235_._peg_._2244

194. 14-methyl-trans-pentadec-2-enoyl-ACP:NAD+ oxidoreductase (A-specific), EC 1.3.1.0
   NADH + H+ + 14-methyl-trans-pentadec-2-enoyl-ACP => NAD + 14-methyl-pentadecanoyl-ACP  (cytosol)
   Genes: 1590_._235_._peg_._119

195. Undecaprenyl-diphospho-N-acetylmuramoyl-(N-acetylglucosamine)-, EC 6.3.1.2
   ATP + NH3 + Undecaprenyl-diphospho-N-acetylmuramoyl-(N-acetylglucosamine)-L-alanyl-D-glutamyl-L-lysyl-D-alanyl-D-alanine => ADP + Phosphate + H+ + Undecaprenyl-diphospho-N-acetylmuramoyl-(N-acetylglucosamine)-L-alanyl-D-glutaminyl-L-lysyl-D-alanyl-D-alanine  (cytosol)
   Genes: 1590_._235_._peg_._209

196. 10-methyl-trans-undec-2-enoyl-ACP:NAD+ oxidoreductase (A-specific), EC 1.3.1.0
   NADH + H+ + 10-methyl-trans-undec-2-enoyl-ACP => NAD + 10-methyl-undecanoyl-ACP  (cytosol)
   Genes: 1590_._235_._peg_._119

197. 10-methyl-undecanoyl-ACP:malonyl-[acyl-carrier-protein] C-acyltransferase (decarboxylating), EC 2.3.1.0
   Malonyl-acyl-carrierprotein- + 10-methyl-undecanoyl-ACP => CO2 + ACP + 12-methyl-3-oxo-tridecanoyl-ACP  (cytosol)
   Genes: (1590_._235_._peg_._129 or 1590_._235_._peg_._2746) and 1590_._235_._peg_._125

198. 6-methyl-trans-hept-2-enoyl-ACP:NAD+ oxidoreductase (A-specific), EC 1.3.1.0
   NADH + H+ + 6-methyl-trans-hept-2-enoyl-ACP => NAD + 6-methyl-heptanoyl-ACP  (cytosol)
   Genes: 1590_._235_._peg_._119

199. 6-methyl-heptanoyl-ACP:malonyl-[acyl-carrier-protein] C-acyltransferase (decarboxylating), EC 2.3.1.0
   Malonyl-acyl-carrierprotein- + 6-methyl-heptanoyl-ACP => CO2 + ACP + 8-methyl-3-oxo-nonanoyl-ACP  (cytosol)
   Genes: (1590_._235_._peg_._129 or 1590_._235_._peg_._2746) and 1590_._235_._peg_._125

200. guanylate kinase (GMP:dATP)
   H+ + dATP + GMP <=> GDP + dADP  (cytosol)
   Genes: 1590_._235_._peg_._181

201. rxn03282, EC 1.1.1.1
   NAD + 5beta-Cholestane-3alpha,7alpha,26-triol <=> NADH + H+ + 3alpha,7alpha-Dihydroxy-5beta-cholestan-26-al  (cytosol)
   Genes: 1590_._235_._peg_._1314 or 1590_._235_._peg_._134 or 1590_._235_._peg_._1472 or 1590_._235_._peg_._1660 or 1590_._235_._peg_._1992

202. Isomaltose 6-alpha-D-glucanohydrolase, EC 3.2.1.10
   H2O + Brachiose => 2 D-Glucose  (cytosol)
   Genes: 1590_._235_._peg_._1855 or 1590_._235_._peg_._1869 or 1590_._235_._peg_._1872

203. RNA transcription
   => RNA transcription  (cytosol)
   Genes: 1590_._235_._peg_._163 and 1590_._235_._peg_._1682 and 1590_._235_._peg_._1738 and 1590_._235_._peg_._1739 and 1590_._235_._peg_._2221 and 1590_._235_._peg_._2275 and 1590_._235_._peg_._3131 and 1590_._235_._peg_._3164 and 1590_._235_._peg_._3165

204. farnesyl-diphosphate:farnesyl-diphosphate farnesyltransferase (4,4'-diapophytoene forming), EC 2.5.1.96
   2 PPi + 2 H+ + Dehydrosqualene => 2 Farnesyldiphosphate  (cytosol)
   Genes: 1590_._235_._peg_._1130

205. N-Methylhexanamide amidohydrolase, EC 3.5.1.39
   H2O + N-Methylhexanamide <=> Methanamine + Hexanoate  (cytosol)
   Genes: 1590_._235_._peg_._1007

206. CDP-diacylglycerol synthetase (n-C12:0), EC 2.7.7.41
   CTP + 1,2-didodecanoyl-sn-glycerol 3-phosphate <=> PPi + H+ + CDP-1,2-didodecanoylglycerol  (cytosol)
   Genes: 1590_._235_._peg_._2214

207. alpha-D-Hexose 1-phosphate 1,6-phosphomutase, EC 5.4.2.2
   alpha-D-Hexose 1-phosphate <=> alpha-D-Hexose 6-phosphate  (cytosol)
   Genes: 1590_._235_._peg_._1575 or 1590_._235_._peg_._1711 or 1590_._235_._peg_._1761

208. aldehyde dehydrogenase (aminoacetaldehyde, NAD)
   H2O + NAD + Aminoacetaldehyde => NADH + Glycine + 2 H+  (cytosol)
   Genes: 1590_._235_._peg_._1747

209. Acetyl-CoA:maltose O-acetyltransferase, EC 2.3.1.79
   Acetyl-CoA + Maltose => CoA + Acetyl-maltose  (cytosol)
   Genes: 1590_._235_._peg_._2547

210. isotetradecanoyl-lipoteichoic acid synthesis (n=24), unlinked, D-alanine substituted
   24 ATP + 24 D-Alanine + Isotetradecanoyllipoteichoic acid (n=24), linked, unsubstituted => 24 PPi + 24 AMP + 48 H+ + Isotetradecanoyllipoteichoic acid (n=24), linked, D-alanine substituted  (cytosol)
   Genes: 1590_._235_._peg_._2244

211. aminopeptidase, EC 3.4.13.18
   H2O + Ala-Leu => L-Alanine + L-Leucine  (cytosol)
   Genes: 1590_._235_._peg_._1928 or 1590_._235_._peg_._197

212. Secondary_alcohol:NAD+ oxidoreductase, EC 1.1.1.1
   NAD + Secondary alcohol <=> NADH + H+ + Ketone  (cytosol)
   Genes: 1590_._235_._peg_._1314 or 1590_._235_._peg_._134 or 1590_._235_._peg_._1472 or 1590_._235_._peg_._1660 or 1590_._235_._peg_._1992

213. myristoyl-lipoteichoic acid synthesis (n=24), linked, glucose substituted, EC 2.4.1.52
   24 UDP-glucose + Myristoyllipoteichoic acid (n=24), linked, unsubstituted <=> 24 UDP + Myristoyllipoteichoic acid (n=24), linked, glucose substituted  (cytosol)
   Genes: 1590_._235_._peg_._464 or 1590_._235_._peg_._465 or 1590_._235_._peg_._466 or 1590_._235_._peg_._471

214. Protein biosynthesis
   => Protein biosynthesis  (cytosol)
   Genes: (1590_._235_._peg_._2013 or 1590_._235_._peg_._3143) and (1590_._235_._peg_._220 or 1590_._235_._peg_._2769) and (1590_._235_._peg_._2955 or 1590_._235_._peg_._3170) and (1590_._235_._peg_._3218 or 1590_._235_._peg_._63) and 1590_._235_._peg_._1024 and 1590_._235_._peg_._1527 and 1590_._235_._peg_._154 and 1590_._235_._peg_._158 and 1590_._235_._peg_._1683 and 1590_._235_._peg_._169 and 1590_._235_._peg_._1690 and 1590_._235_._peg_._1692 and 1590_._235_._peg_._1694 and 1590_._235_._peg_._177 and 1590_._235_._peg_._198 and 1590_._235_._peg_._200 and 1590_._235_._peg_._2036 and 1590_._235_._peg_._2088 and 1590_._235_._peg_._2089 and 1590_._235_._peg_._2209 and 1590_._235_._peg_._2257 and 1590_._235_._peg_._2258 and 1590_._235_._peg_._2265 and 1590_._235_._peg_._2272 and 1590_._235_._peg_._2273 and 1590_._235_._peg_._230 and 1590_._235_._peg_._231 and 1590_._235_._peg_._264 and 1590_._235_._peg_._265 and 1590_._235_._peg_._267 and 1590_._235_._peg_._2763 and 1590_._235_._peg_._2764 and 1590_._235_._peg_._2774 and 1590_._235_._peg_._2775 and 1590_._235_._peg_._2907 and 1590_._235_._peg_._2912 and 1590_._235_._peg_._2947 and 1590_._235_._peg_._2983 and 1590_._235_._peg_._3002 and 1590_._235_._peg_._3117 and 1590_._235_._peg_._3118 and 1590_._235_._peg_._3130 and 1590_._235_._peg_._3132 and 1590_._235_._peg_._3133 and 1590_._235_._peg_._3137 and 1590_._235_._peg_._3138 and 1590_._235_._peg_._3139 and 1590_._235_._peg_._3140 and 1590_._235_._peg_._3141 and 1590_._235_._peg_._3142 and 1590_._235_._peg_._3144 and 1590_._235_._peg_._3145 and 1590_._235_._peg_._3146 and 1590_._235_._peg_._3147 and 1590_._235_._peg_._3148 and 1590_._235_._peg_._3149 and 1590_._235_._peg_._3150 and 1590_._235_._peg_._3151 and 1590_._235_._peg_._3152 and 1590_._235_._peg_._3153 and 1590_._235_._peg_._3154 and 1590_._235_._peg_._3155 and 1590_._235_._peg_._3156 and 1590_._235_._peg_._3157 and 1590_._235_._peg_._3161 and 1590_._235_._peg_._3162 and 1590_._235_._peg_._352 and 1590_._235_._peg_._460 and 1590_._235_._peg_._504 and 1590_._235_._peg_._505 and 1590_._235_._peg_._506 and 1590_._235_._peg_._738 and 1590_._235_._peg_._918

215. aldehyde dehydrogenase (glyoxylate, NAD)
   H2O + NAD + Glyoxalate <=> NADH + 2 H+ + Oxalate  (cytosol)
   Genes: 1590_._235_._peg_._1747

216. CDP-diacylglycerol synthetase (n-C16:1), EC 2.7.7.41
   CTP + 1,2-dihexadec-9-enoyl-sn-glycerol 3-phosphate <=> PPi + H+ + CDP-1,2-dihexadec-9-enoylglycerol  (cytosol)
   Genes: 1590_._235_._peg_._2214

217. anteisopentadecanoyl-phosphatidate cytidylyltransferase, EC 2.7.7.41
   CTP + 1,2-dianteisopentadecanoyl-sn-glycerol 3-phosphate <=> PPi + H+ + CDP-1,2-dianteisopentadecanoylglycerol  (cytosol)
   Genes: 1590_._235_._peg_._2214

218. palmitoyl-lipoteichoic acid synthesis (n=24), unlinked, D-alanine substituted
   24 ATP + 24 D-Alanine + Palmitoyllipoteichoic acid (n=24), linked, unsubstituted => 24 PPi + 24 AMP + 48 H+ + Palmitoyllipoteichoic acid (n=24), linked, D-alanine substituted  (cytosol)
   Genes: 1590_._235_._peg_._2244

219. isohexadecanoyl-lipoteichoic acid synthesis (n=24), unlinked, D-alanine substituted
   24 ATP + 24 D-Alanine + Isohexadecanoyllipoteichoic acid (n=24), linked, unsubstituted => 24 PPi + 24 AMP + 48 H+ + Isohexadecanoyllipoteichoic acid (n=24), linked, D-alanine substituted  (cytosol)
   Genes: 1590_._235_._peg_._2244

220. Maltodextrin glucosidase (dextrin)
   5 H2O + Dextrin => 6 D-Glucose  (cytosol)
   Genes: 1590_._235_._peg_._1855 or 1590_._235_._peg_._1869 or 1590_._235_._peg_._1872

221. anteisopentadecanoyl-lipoteichoic acid synthesis (n=24), linked, glucose substituted, EC 2.4.1.52
   24 UDP-glucose + Anteisopentadecanoyllipoteichoic acid (n=24), linked, unsubstituted <=> 24 UDP + Anteisopentadecanoyllipoteichoic acid (n=24), linked, glucose substituted  (cytosol)
   Genes: 1590_._235_._peg_._464 or 1590_._235_._peg_._465 or 1590_._235_._peg_._466 or 1590_._235_._peg_._471

222. UDPglucosamine 4-epimerase, EC 5.1.3.16
   UDP-glucosamine <=> UDP-galactosamine  (cytosol)
   Genes: 1590_._235_._peg_._2107 or 1590_._235_._peg_._2600 or 1590_._235_._peg_._2797 or 1590_._235_._peg_._549

223. Arbutin 6-phosphate glucohydrolase, EC 3.2.1.86
   H2O + Arbutin-6P <=> D-glucose-6-phosphate + Quinol  (cytosol)
   Genes: 1590_._235_._peg_._1245 or 1590_._235_._peg_._1349 or 1590_._235_._peg_._2481 or 1590_._235_._peg_._2482 or 1590_._235_._peg_._2572 or 1590_._235_._peg_._2573 or 1590_._235_._peg_._2576 or 1590_._235_._peg_._2996 or 1590_._235_._peg_._342 or 1590_._235_._peg_._836

224. trehalose 6-phosphate:phosphate b-D-glucosyltransferase, EC 2.4.1.216
   Phosphate + Trehalose 6-phosphate <=> D-glucose-6-phosphate + beta-D-Glucose 1-phosphate  (cytosol)
   Genes: 1590_._235_._peg_._1712

225. 6-phospho-beta-glucosidase
   H2O + Salicin-6P => D-glucose-6-phosphate + Saligenin  (cytosol)
   Genes: 1590_._235_._peg_._1245 or 1590_._235_._peg_._1349 or 1590_._235_._peg_._2481 or 1590_._235_._peg_._2482 or 1590_._235_._peg_._2572 or 1590_._235_._peg_._2573 or 1590_._235_._peg_._2576 or 1590_._235_._peg_._2996 or 1590_._235_._peg_._342 or 1590_._235_._peg_._836

226. citrate oxaloacetate-lyase (forming acetate from the pro-S carboxymethyl group of citrate), EC 4.1.3.6
   Citrate <=> Acetate + Oxaloacetate  (cytosol)
   Genes: 1590_._235_._peg_._3093 or 1590_._235_._peg_._3092 or 1590_._235_._peg_._3094

227. ATP:erythritol 4-phosphotransferase, EC 2.7.1.27
   ATP + Phycite <=> ADP + D-Erythritol 4-phosphate  (cytosol)
   Genes: 1590_._235_._peg_._3052 or 1590_._235_._peg_._899

228. 3-Oxooctodecanoyl-ACP:malonyl-[acyl-carrier-protein] C-acyltransferase (decarboxylating), EC 2.3.1.0
   hexadecanoyl-acp + Malonyl-acyl-carrierprotein- => CO2 + ACP + 3-Oxooctodecanoyl-ACP  (cytosol)
   Genes: (1590_._235_._peg_._129 or 1590_._235_._peg_._2746) and 1590_._235_._peg_._125

229. rxn04132
   H2O + 5-Hydroxyisourate => CO2 + H+ + (R)-Allantoin  (cytosol)

230. L-Lactate dehydrogenase (menaquinone), EC 1.1.2.3
   L-Lactate + Menaquinone 8 => Pyruvate + Menaquinol 8  (cytosol)
   Genes: 1590_._235_._peg_._2919 or 1590_._235_._peg_._3069 or 1590_._235_._peg_._3099 or 1590_._235_._peg_._602 or 1590_._235_._peg_._717

231. anteisopentadecanoyl-lipoteichoic acid synthesis (n=24), unlinked, D-alanine substituted
   24 ATP + 24 D-Alanine + Anteisopentadecanoyllipoteichoic acid (n=24), linked, unsubstituted => 24 PPi + 24 AMP + 47 H+ + Anteisopentadecanoyllipoteichoic acid (n=24), linked, D-alanine substituted  (cytosol)
   Genes: 1590_._235_._peg_._2244

232. Se-Adenosylselenohomocysteine hydrolase, EC 3.3.1.1
   H2O + Se-Adenosylselenohomocysteine <=> Adenosine + Selenohomocysteine  (cytosol)
   Genes: 1590_._235_._peg_._139

233. L-Serine hydro-lyase (adding homocysteine), EC 4.2.1.22
   L-Serine + Selenohomocysteine <=> H2O + Selenocystathionine  (cytosol)
   Genes: 1590_._235_._peg_._1927

234. ATP:protein-L-histidine N(pi)-phosphotransferase, EC 2.7.13.1
   ATP + Protein histidine <=> ADP + H+ + Protein N-pros-phosphohistidine  (cytosol)
   Genes: 1590_._235_._peg_._1889 or 1590_._235_._peg_._1973 or 1590_._235_._peg_._950

235. isotetradecanoyl-lipoteichoic acid synthesis (n=24), linked, glucose substituted, EC 2.4.1.52
   24 UDP-glucose + Isotetradecanoyllipoteichoic acid (n=24), linked, unsubstituted <=> 24 UDP + Isotetradecanoyllipoteichoic acid (n=24), linked, glucose substituted  (cytosol)
   Genes: 1590_._235_._peg_._464 or 1590_._235_._peg_._465 or 1590_._235_._peg_._466 or 1590_._235_._peg_._471

236. CDP-diacylglycerol synthetase (n-C18:1), EC 2.7.7.41
   CTP + 1,2-dioctadec-11-enoyl-sn-glycerol 3-phosphate <=> PPi + H+ + CDP-1,2-dioctadec-11-enoylglycerol  (cytosol)
   Genes: 1590_._235_._peg_._2214

237. rxn06750, EC 2.4.99.8
   CMP-N-acetylneuraminate + GM2 <=> CMP + H+ + GD2  (cytosol)
   Genes: 1590_._235_._peg_._190

238. CDP-diacylglycerol synthetase (n-C16:0), EC 2.7.7.41
   CTP + 1,2-dihexadecanoyl-sn-glycerol 3-phosphate <=> PPi + H+ + CDP-1,2-dihexadecanoylglycerol  (cytosol)
   Genes: 1590_._235_._peg_._2214

239. PPTT, EC 2.5.1.-, 2.5.1.33
   Isopentenyldiphosphate + pendp => PPi + H+ + all-trans-Hexaprenyl diphosphate  (cytosol)
   Genes: (1590_._235_._peg_._3129 or 1590_._235_._peg_._494) or 1590_._235_._peg_._3128

240. trans-hexaprenyltranstransferase, EC 2.5.1.-, 2.5.1.30
   Isopentenyldiphosphate + all-trans-Hexaprenyl diphosphate => PPi + H+ + all-trans-Heptaprenyl diphosphate  (cytosol)
   Genes: (1590_._235_._peg_._3129 or 1590_._235_._peg_._494) and 1590_._235_._peg_._3128

241. rxn12008, EC 2.5.1.-
   Isopentenyldiphosphate + all-trans-Heptaprenyl diphosphate => PPi + H+ + Farnesylfarnesylgeraniol  (cytosol)

242. 4-methyl-trans-pent-2-enoyl-ACP:NAD+ oxidoreductase (A-specific), EC 1.3.1.0
   NADH + H+ + 4-methyl-trans-pent-2-enoyl-ACP => NAD + 4-methyl-pentanoyl-ACP  (cytosol)
   Genes: 1590_._235_._peg_._119

243. 4-methyl-pentanoyl-ACP:malonyl-[acyl-carrier-protein] C-acyltransferase (decarboxylating), EC 2.3.1.0
   Malonyl-acyl-carrierprotein- + 4-methyl-pentanoyl-ACP => CO2 + ACP + 6-methyl-3-oxo-heptanoyl-ACP  (cytosol)
   Genes: (1590_._235_._peg_._129 or 1590_._235_._peg_._2746) and 1590_._235_._peg_._125

244. 12-methyl-trans-tridec-2-enoyl-ACP:NAD+ oxidoreductase (A-specific), EC 1.3.1.0
   NADH + H+ + 12-methyl-trans-tridec-2-enoyl-ACP => NAD + 12-methyl-tridecanoyl-ACP  (cytosol)
   Genes: 1590_._235_._peg_._119

245. 12-methyl-tridecanoyl-ACP:malonyl-[acyl-carrier-protein] C-acyltransferase (decarboxylating), EC 2.3.1.0
   Malonyl-acyl-carrierprotein- + 12-methyl-tridecanoyl-ACP => CO2 + ACP + 14-methyl-3-oxo-pentadecanoyl-ACP  (cytosol)
   Genes: (1590_._235_._peg_._129 or 1590_._235_._peg_._2746) and 1590_._235_._peg_._125

246. [Protein]-L-serine epimerase, EC 5.1.1.16
   Protein serine <=> [Protein]-D-serine  (cytosol)
   Genes: 1590_._235_._peg_._926

247. ADP:D-ribose-5-phosphate adenylyltransferase, EC 2.7.7.35
   ADP + ribose-5-phosphate <=> Phosphate + ADPribose  (cytosol)
   Genes: 1590_._235_._peg_._542 or 1590_._235_._peg_._604

248. CMP-N-acetylneuraminate:alpha-N-acetylneuraminyl-2,3-beta-D-galactoside alpha-2,8-N-acetylneuraminyltransferase, EC 2.4.99.8
   CMP-N-acetylneuraminate + alpha-N-Acetylneuraminyl-2,3-beta-D-galactosyl-R <=> CMP + H+ + alpha-N-Acetylneuraminyl-2,8-alpha-N-acetylneuraminyl-2,3-beta-D- galactosyl-R  (cytosol)
   Genes: 1590_._235_._peg_._190

249. isohexadecanoyl-lipoteichoic acid synthesis (n=24), linked, glucose substituted, EC 2.4.1.52
   24 UDP-glucose + Isohexadecanoyllipoteichoic acid (n=24), linked, unsubstituted <=> 24 UDP + Isohexadecanoyllipoteichoic acid (n=24), linked, glucose substituted  (cytosol)
   Genes: 1590_._235_._peg_._464 or 1590_._235_._peg_._465 or 1590_._235_._peg_._466 or 1590_._235_._peg_._471

250. Lysolecithin 2,3-acylmutase, EC 5.4.1.1
   3-Lysolecithin <=> 2-Lysolecithin  (cytosol)
   Genes: 1590_._235_._peg_._2900

251. ADP:alpha-D-aldose-1-phosphate adenylyltransferase, EC 2.7.7.36
   ADP + beta-L-Aldose 1-phosphate <=> Phosphate + H+ + ADP-aldose  (cytosol)
   Genes: 1590_._235_._peg_._361

252. isopentadecanoyl-phosphatidate cytidylyltransferase, EC 2.7.7.41
   CTP + 1,2-diisopentadecanoyl-sn-glycerol 3-phosphate <=> PPi + H+ + CDP-1,2-diisopentadecanoylglycerol  (cytosol)
   Genes: 1590_._235_._peg_._2214

253. Dihydrolipoamide:NAD+ oxidoreductase, EC 1.8.1.4
   NAD + Dihydrolipoamide <=> NADH + H+ + Lipoamide  (cytosol)
   Genes: 1590_._235_._peg_._2069

254. 6-phospho-beta-D-glucosyl-(1->4)-D-glucose 6-phosphoglucohydrolase, EC 3.2.1.86
   H2O + cellobiose 6-phoshate => D-Glucose + D-glucose-6-phosphate  (cytosol)
   Genes: (1590_._235_._peg_._1245 or 1590_._235_._peg_._1349 or 1590_._235_._peg_._2481 or 1590_._235_._peg_._2482 or 1590_._235_._peg_._2572 or 1590_._235_._peg_._2573 or 1590_._235_._peg_._2576 or 1590_._235_._peg_._2996 or 1590_._235_._peg_._342 or 1590_._235_._peg_._836) or (1590_._235_._peg_._1245 or 1590_._235_._peg_._1349 or 1590_._235_._peg_._2481 or 1590_._235_._peg_._2482 or 1590_._235_._peg_._2572 or 1590_._235_._peg_._2573 or 1590_._235_._peg_._2576 or 1590_._235_._peg_._2996 or 1590_._235_._peg_._342 or 1590_._235_._peg_._836)

255. 8-methyl-trans-non-2-enoyl-ACP:NAD+ oxidoreductase (A-specific), EC 1.3.1.0
   NADH + H+ + 8-methyl-trans-non-2-enoyl-ACP => NAD + 8-methyl-nonanoyl-ACP  (cytosol)
   Genes: 1590_._235_._peg_._119

256. 8-methyl-nonanoyl-ACP:malonyl-[acyl-carrier-protein] C-acyltransferase (decarboxylating), EC 2.3.1.0
   Malonyl-acyl-carrierprotein- + 8-methyl-nonanoyl-ACP => CO2 + ACP + 10-methyl-3-oxo-undecanoyl-ACP  (cytosol)
   Genes: (1590_._235_._peg_._129 or 1590_._235_._peg_._2746) and 1590_._235_._peg_._125

257. Undecaprenyl-diphospho-N-acetylmuramoyl-(N-acetylglucosamine)-, EC 6.3.1.2
   ATP + NH3 + Undecaprenyl-diphospho-N-acetylmuramoyl--N-acetylglucosamine-L-ala-D-glu-meso-2-6-diaminopimeloyl-D-ala-D-ala => ADP + Phosphate + H+ + Undecaprenyl-diphospho-N-acetylmuramoyl-(N-acetylglucosamine)-L-alanyl-D-glutaminyl-meso-2,6-diaminopimeloyl-D-alanyl-D-alanine  (cytosol)
   Genes: 1590_._235_._peg_._209

258. adenylate kinase (Inorganic triphosphate)
   AMP + Triphosphate <=> ADP + PPi  (cytosol)
   Genes: 1590_._235_._peg_._3135

259. rxn04133
   H2O + 5-Hydroxyisourate => CO2 + H+ + Allantoin  (cytosol)

260. Acetamide amidohydrolase, EC 3.5.1.4
   H2O + Acetamide => NH3 + Acetate  (cytosol)
   Genes: 1590_._235_._peg_._3003

261. hydrogen peroxide reductase (thioredoxin), EC 1.11.1.-
   H2O2 + trdrd => 2 H2O + trdox  (cytosol)
   Genes: Thioredoxin or Thioredoxin or Thioredoxin

262. trans-Octodec-2-enoyl-ACP:NAD+ oxidoreductase (A-specific), EC 1.3.1.0
   NADH + H+ + trans-Octodec-2-enoyl-ACP => NAD + Octodecanoyl-ACP  (cytosol)
   Genes: 1590_._235_._peg_._119

263. CDP-diacylglycerol synthetase (n-C14:0), EC 2.7.7.41
   CTP + 1,2-ditetradecanoyl-sn-glycerol 3-phosphate <=> PPi + H+ + CDP-1,2-ditetradecanoylglycerol  (cytosol)
   Genes: 1590_._235_._peg_._2214

264. 2-dehydropantoate formaldehyde-lyase (3-methyl-2-oxobutanoate-forming), EC 2.1.2.11, 4.1.2.12
   2-Dehydropantoate <=> Formaldehyde + 3-Methyl-2-oxobutanoate  (cytosol)
   Genes: 1590_._235_._peg_._2429

265. formaldehyde:NAD+ oxidoreductase (mycothiol-formylating), EC 1.2.1.-, 1.2.1.66
   NAD + Formaldehyde + Mycothiol <=> NADH + H+ + S-Formylmycothiol  (cytosol)
   Genes: 1590_._235_._peg_._2310

266. rxn11584, EC 3.1.8.1
   H2O + Aryl dialkyl phosphate <=> H+ + Phenol + Dialkyl phosphate  (cytosol)
   Genes: 1590_._235_._peg_._2799

267. Lysophospholipase L2 (2-acylglycerophosphoethanolamine, n-C18:0), EC 3.1.1.5
   H+ + Glycerophosphoethanolamine + ocdca => H2O + 2-Acyl-sn-glycero-3-phosphoethanolamine (n-C18:0)  (cytosol)

268. Phospholipase A1 (phosphatidylethanolamine, n-C18:0) (periplasm), EC 3.1.1.32
   H+ + ocdca + 2-Acyl-sn-glycero-3-phosphoethanolamine (n-C18:0) => H2O + phosphatidylethanolamine dioctadecanoyl  (cytosol)

269. Squalene epoxidase, endoplasmic reticular (NAD)
   H2O + NAD + Squalene 2,3-oxide => NADH + O2 + H+ + Supraene  (cytosol)

270. 2-octaprenyl-6-methoxyphenol hydroxylase
   O2 + 2-Octaprenyl-6-methoxyphenol => H2O + 2-Octaprenyl-6-methoxy-1,4-benzoquinone  (cytosol)

271. CDP-glycerol:poly(glycerophosphate) glycerophosphotransferase, EC 2.7.8.12
   45 CDPglycerol + N-Acetyl-beta-D-mannosaminyl-1,4-N-acetyl-D- glucosaminyldiphosphoundecaprenol => 45 CMP + 45 H+ + Prenol-45n teichoic acid  (cytosol)

272. Poly(glycerol-phosphate) alpha-glucosyltransferase, EC 2.4.1.52
   45 UDP-glucose + Prenol-45n teichoic acid <=> 45 UDP + Prenol-45n teichoic acid-glucose substituted  (cytosol)
   Genes: 1590_._235_._peg_._464 or 1590_._235_._peg_._465 or 1590_._235_._peg_._466 or 1590_._235_._peg_._471

273. D-alanine-poly(phosphoribitol) ligase, EC 6.1.1.13
   45 ATP + 45 D-Alanine + Prenol-45n teichoic acid => 45 PPi + 45 AMP + 90 H+ + Prenol-45n teichoic acid-alanine substituted  (cytosol)
   Genes: 1590_._235_._peg_._2241 and 1590_._235_._peg_._2242 and 1590_._235_._peg_._2244

274. Lysophospholipase L1 (2-acylglycerophosphoglycerol, n-C18:0) (periplasm), EC 3.1.1.5
   H+ + ocdca + Glycerophosphoglycerol => H2O + 1-Acyl-sn-glycero-3-phosphoglycerol octadecanoyl  (cytosol)

275. Phospholipase A2 (phosphatidylglycerol, n-C18:0) (periplasm), EC 3.1.1.4
   H+ + ocdca + 1-Acyl-sn-glycero-3-phosphoglycerol octadecanoyl => H2O + Phosphatidylglycerol dioctadecanoyl  (cytosol)

276. stearoyl-cardiolipin synthase
   2 Phosphatidylglycerol dioctadecanoyl => Glycerol + Stearoylcardiolipin (B. subtilis)  (cytosol)

277. 2-octaprenylphenol hydroxylase
   O2 + 2 2-Octaprenylphenol => 2 2-Octaprenyl-6-hydroxyphenol  (cytosol)

278. TECA4S
   H2O + 30 UDP-glucose + 30 UDP-N-acetyl-D-galactosamine => 30 UDP + 30 H+ + 30 UMP + tcam  (cytosol)

279. Methyltransferase, EC 2.1.1.-
   S-Adenosyl-L-methionine + Tetrahydropteroyltri-L-glutamate => S-Adenosyl-homocysteine + H+ + 5-Methyltetrahydropteroyltri-L-glutamate  (cytosol)
   Genes: 1590_._235_._peg_._364 or 1590_._235_._peg_._966

280. S-Adenosyl-L-methionine:unsaturated-phospholipid methyltransferase (methenylating), EC 2.1.1.16
   S-Adenosyl-L-methionine + Phospholipid olefinic fatty acid <=> S-Adenosyl-homocysteine + H+ + Phospholipid methylene fatty acid  (cytosol)
   Genes: 1590_._235_._peg_._2641

281. S-adenosylmethione:2-demthylmenaquinone methyltransferase (menaquinone 7)
   S-Adenosyl-homocysteine + H+ + Menaquinone 7 => S-Adenosyl-L-methionine + 2dmmq7  (cytosol)

282. 1,4-dihydroxy-2-naphthoate octaprenyltransferase
   NADH + CO2 + PPi + H+ + 2dmmq7 => NAD + 1-4-Dihydroxy-2-naphthoate + all-trans-Heptaprenyl diphosphate  (cytosol)

283. ADP:alpha-D-aldose-1-phosphate adenylyltransferase, EC 2.7.7.36
   ADP + Glucose-1-phosphate <=> Phosphate + ADPglucose  (cytosol)
   Genes: 1590_._235_._peg_._361

284. glycogen synthase (ADPGlc), EC 2.4.1.21
   ADPglucose + glycogen(n-1) <=> ADP + Glycogen  (cytosol)
   Genes: 1590_._235_._peg_._1706

285. 1,4-alpha-glucan-branching enzyme
   Phosphate + Glycogen <=> Glucose-1-phosphate + glycogen(n-1)  (cytosol)
   Genes: 1590_._235_._peg_._1707

286. biotin-carboxyl-carrier-protein:carbon-dioxide ligase (ADP-forming), EC 6.3.4.14
   ATP + H2CO3 + Holo-[carboxylase] <=> ADP + Phosphate + H+ + Carboxybiotin-carboxyl-carrier protein  (cytosol)
   Genes: (1590_._235_._peg_._122 or 1590_._235_._peg_._2748) and (1590_._235_._peg_._3080 or 1590_._235_._peg_._881)

287. Acetyl-CoA:carbon-dioxide ligase (ADP-forming), EC 6.4.1.2
   Acetyl-CoA + Carboxybiotin-carboxyl-carrier protein => Malonyl-CoA + Holo-[carboxylase]  (cytosol)
   Genes: (1590_._235_._peg_._120 or 1590_._235_._peg_._2750) and (1590_._235_._peg_._121 or 1590_._235_._peg_._2749)